One subsystem of E. coli iJR904 (bioasp/meneco-pp), a genome-scale metabolic model of an organism or community that the file does not name: 25 reactions.
The model file names no subsystems; reactions are grouped by the subsystem or pathway that their identifiers have in BiGG, VMH, KEGG or MetaCyc, so a group may be only a fragment of its pathway.

1. Tetrapeptide L,D-carboxypeptidase (periplasm)
   L-alanine-D-glutamate-meso-2,6-diaminoheptanedioate-D-alanine + H2O => L-alanine-D-glutamate-meso-2,6-diaminoheptanedioate + ala-D  (periplasm)

2. Tripeptide (LalaDgluMdap) transport via ABC system (periplasm)
   L-alanine-D-glutamate-meso-2,6-diaminoheptanedioate [periplasm] + ATP C10H12N5O13P3 [cytosol] + H2O [cytosol] => ADP C10H12N5O10P2 [cytosol] + H+ [cytosol] + L-alanine-D-glutamate-meso-2,6-diaminoheptanedioate [cytosol] + Phosphate [cytosol]

3. L-alanyl-gamma-D-glutamyl-meso-diaminopimelate hydrolase
   L-alanine-D-glutamate-meso-2,6-diaminoheptanedioate + H2O => L-alanine-D-glutamate + Meso-2,6-Diaminoheptanedioate  (cytosol)

4. Tetrapeptide (LalaDgluMdapDala) transport via ABC system (periplasm)
   L-alanine-D-glutamate-meso-2,6-diaminoheptanedioate-D-alanine [periplasm] + ATP C10H12N5O13P3 [cytosol] + H2O [cytosol] => ADP C10H12N5O10P2 [cytosol] + L-alanine-D-glutamate-meso-2,6-diaminoheptanedioate-D-alanine [cytosol] + H+ [cytosol] + Phosphate [cytosol]

5. Tetrapeptide L,D-carboxypeptidase
   L-alanine-D-glutamate-meso-2,6-diaminoheptanedioate-D-alanine + H2O => L-alanine-D-glutamate-meso-2,6-diaminoheptanedioate + ala-D  (cytosol)

6. UDP-N-acetylmuramate:L-alanyl-gamma-D-glutamyl-meso-diaminopimelate-D-alanine ligase
   L-alanine-D-glutamate-meso-2,6-diaminoheptanedioate-D-alanine + ATP C10H12N5O13P3 + UDP-N-acetylmuramate => ADP C10H12N5O10P2 + H+ + Phosphate + UDP-N-acetylmuramoyl-L-alanyl-D-gamma-glutamyl-meso-2,6-diaminopimelate-D-alanine  (cytosol)

7. UDP-N-acetylmuramoyl-L-alanyl-D-gamma-glutamyl-meso-2,6-diaminopimelate-D-alanine L,D-carboxypeptidase
   H2O + UDP-N-acetylmuramoyl-L-alanyl-D-gamma-glutamyl-meso-2,6-diaminopimelate-D-alanine => UDP-N-acetylmuramoyl-L-alanyl-D-gamma-glutamyl-meso-2,6-diaminopimelate + ala-D  (cytosol)

8. D-alanine-D-alanine dipeptidase, EC 3.4.13.22
   D-Alanyl-D-alanine + H2O => 2 ala-D  (cytosol)

9. Murein D,D-endopeptidase (murein4px4px4p) (periplasm)
   H2O + Three disacharide linked murein units (tetrapeptide crosslinked tetrapeptide (A2pm->D-ala) & tetrapeptide corsslinked tetrapeptide (A2pm->D-ala)) (middle of chain) => Three disacharide linked murein units (tetrapeptide crosslinked tetrapeptide (A2pm->D-ala), one uncrosslinked tetrapaptide) (middle of chain)  (periplasm)

10. Murein lytic transglycosylase (murein4px4p4p) (periplasm)
   Three disacharide linked murein units (tetrapeptide crosslinked tetrapeptide (A2pm->D-ala), one uncrosslinked tetrapaptide) (middle of chain) => N-Acetyl-D-glucosamine(anhydrous)N-Acetylmuramyl-tetrapeptide + Two disacharide linked murein units, tetrapeptide corsslinked tetrapeptide (A2pm->D-ala) (middle of chain)  (periplasm)

11. GlcNAc-anhMurNAc tetrapeptide transport in via proton symport (periplasm)
   N-Acetyl-D-glucosamine(anhydrous)N-Acetylmuramyl-tetrapeptide [periplasm] + H+ [periplasm] => H+ [cytosol] + N-Acetyl-D-glucosamine(anhydrous)N-Acetylmuramyl-tetrapeptide [cytosol]

12. N-Acetyl-D-glucosamine(anhydrous)N-Acetylmuramyl-tetrapeptide amidase
   N-Acetyl-D-glucosamine(anhydrous)N-Acetylmuramyl-tetrapeptide + H2O => L-alanine-D-glutamate-meso-2,6-diaminoheptanedioate-D-alanine + N-Acetyl-D-glucosamine(anhydrous)N-Acetylmuramic acid  (cytosol)

13. N-Acetyl-D-glucosamine(anhydrous)N-Acetylmuramyl-tetrapeptide L,D-carboxypeptidase
   N-Acetyl-D-glucosamine(anhydrous)N-Acetylmuramyl-tetrapeptide + H2O => N-Acetyl-D-glucosamine(anhydrous)N-Acetylmuramyl-tripeptide + ala-D  (cytosol)

14. N-Acetyl-D-glucosamine(anhydrous)N-Acetylmuramyl-tetrapeptide beta -1,4-N-acetylglucosaminidase
   N-Acetyl-D-glucosamine(anhydrous)N-Acetylmuramyl-tetrapeptide + H2O => N-Acetyl-D-glucosamine + 1,6-anhydrous-N-Acetylmuramyl-tetrapeptide  (cytosol)

15. N-acetylglucosamine kinase, EC 2.7.1.59
   N-Acetyl-D-glucosamine + ATP C10H12N5O13P3 => ADP C10H12N5O10P2 + H+ + N-Acetyl-D-glucosamine 6-phosphate  (cytosol)

16. Anhydrous-N-Acetylmuramyl-tetrapeptide amidase
   1,6-anhydrous-N-Acetylmuramyl-tetrapeptide + H2O => L-alanine-D-glutamate-meso-2,6-diaminoheptanedioate-D-alanine + 1,6-anhydrous-N-Acetylmuramate  (cytosol)

17. 1,6-anhydrous-N-Acetylmuramate kinase
   1,6-anhydrous-N-Acetylmuramate + ATP C10H12N5O13P3 + H2O => ADP C10H12N5O10P2 + H+ + N-acetylmuramate 6-phosphate  (cytosol)

18. Anhydrous-N-Acetylmuramyl-tetrapeptide L,D-carboxypeptidase
   1,6-anhydrous-N-Acetylmuramyl-tetrapeptide + H2O => 1,6-anhydrous-N-Acetylmuramyl-tripeptide + ala-D  (cytosol)

19. Murein L,D-endopeptidase (murein3px3p) (periplasm)
   H2O + Two disacharide linked murein units, tripeptide crosslinked tripeptide (A2pm->A2pm) (middle of chain) => Two linked disacharide tripeptide murein units (uncrosslinked, middle of chain)  (periplasm)

20. Murein lytic transglycosylase (murein3p3p) (periplasm)
   Two linked disacharide tripeptide murein units (uncrosslinked, middle of chain) => 2 N-Acetyl-D-glucosamine(anhydrous)N-Acetylmuramyl-tripeptide  (periplasm)

21. N-Acetyl-D-glucosamine(anhydrous)N-Acetylmuramyl-tripeptide amidase (periplasm)
   N-Acetyl-D-glucosamine(anhydrous)N-Acetylmuramyl-tripeptide + H2O => L-alanine-D-glutamate-meso-2,6-diaminoheptanedioate + N-Acetyl-D-glucosamine(anhydrous)N-Acetylmuramic acid  (periplasm)

22. GlcNAc-anhMurNAc transport in via proton symport (periplasm)
   N-Acetyl-D-glucosamine(anhydrous)N-Acetylmuramic acid [periplasm] + H+ [periplasm] => H+ [cytosol] + N-Acetyl-D-glucosamine(anhydrous)N-Acetylmuramic acid [cytosol]

23. GlcNAc-anhMurNAc tripeptide transport in via proton symport (periplasm)
   N-Acetyl-D-glucosamine(anhydrous)N-Acetylmuramyl-tripeptide [periplasm] + H+ [periplasm] => N-Acetyl-D-glucosamine(anhydrous)N-Acetylmuramyl-tripeptide [cytosol] + H+ [cytosol]

24. Murein lytic transglycosylase (murein4p4p) (periplasm)
   Two linked disacharide tetrapeptide murein units (uncrosslinked, middle of chain) => 2 N-Acetyl-D-glucosamine(anhydrous)N-Acetylmuramyl-tetrapeptide  (periplasm)

25. Murein lytic transglycosylase (murein4p3p) (periplasm)
   Two linked disacharide tetrapeptide and tripeptide murein units (uncrosslinked, middle of chain) => N-Acetyl-D-glucosamine(anhydrous)N-Acetylmuramyl-tetrapeptide + N-Acetyl-D-glucosamine(anhydrous)N-Acetylmuramyl-tripeptide  (periplasm)

Subsystem: Murein Recycling